Pantothenate and CoA biosynthesis in Helicobacter pylori (strain SouthAfrica7)
Subsystem of Path2Models BMID000000142827, a genome-scale metabolic model of Helicobacter pylori (strain SouthAfrica7). It holds 16 reactions and 10 genes.
The model assigns no subsystems; reactions are grouped by the KEGG pathway of their KEGG reaction, so a group may be only a fragment of its pathway. Arrows are two-way because the pipeline did not curate directions.

1. L-Valine:2-oxoglutarate aminotransferase, EC 2.6.1.42, 2.6.1.6
   3-methyl-2-oxobutanoate + L-glutamate ⇌ L-valine zwitterion + 2-oxoglutarate  (intracellular)
   Genes: HPSA_06965

2. L-aspartate 1-carboxy-lyase (beta-alanine-forming), EC 4.1.1.11, 4.1.1.15
   H(+) + L-aspartate(1-) ⇌ CO(2) + beta-alanine zwitterion  (intracellular)
   Genes: HPSA_00160

3. (R)-Pantoate:beta-alanine ligase (AMP-forming), EC 6.3.2.1
   H(+) + diphosphate(3-) + AMP + (R)-pantothenate ⇌ beta-alanine zwitterion + ATP + (R)-pantoate  (intracellular)
   Genes: HPSA_00030

4. Pantothenate amidohydrolase, EC 3.5.1.22
   H2O + (R)-pantothenate ⇌ beta-alanine zwitterion + (R)-pantoate  (intracellular)
   Genes: HPSA_00030

5. N-[(R)-4'-Phosphopantothenoyl]-L-cysteine carboxy-lyase, EC 4.1.1.36
   H(+) + N-[(R)-4-phosphonatopantothenoyl]-L-cysteinate ⇌ CO(2) + D-pantetheine 4'-phosphate  (intracellular)
   Genes: HPSA_04090

6. ATP:pantothenate 4'-phosphotransferase, EC 2.7.1.33, 2.7.1.34
   H(+) + D-pantetheine 4'-phosphate + ADP ⇌ pantetheine + ATP  (intracellular)
   Genes: HPSA_04175

7. ATP:pantetheine-4'-phosphate adenylyltransferase, EC 2.7.7.3
   H(+) + ATP + D-pantetheine 4'-phosphate ⇌ diphosphate(3-) + 3'-dephospho-CoA(2-)  (intracellular)
   Genes: HPSA_07010

8. ATP:dephospho-CoA 3'-phosphotransferase, EC 2.7.1.24
   H(+) + CoA + ADP ⇌ ATP + 3'-dephospho-CoA(2-)  (intracellular)
   Genes: HPSA_04035

9. Dephospho-CoA nucleotidohydrolase, EC 3.6.1.9
   H2O + 3'-dephospho-CoA(2-) ⇌ 2 H(+) + AMP + D-pantetheine 4'-phosphate  (intracellular)
   Genes: HPSA_07010

10. (R)-4'-Phosphopantothenate:L-cysteine ligase, EC 6.3.2.5
   H(+) + diphosphate(3-) + AMP + N-[(R)-4-phosphonatopantothenoyl]-L-cysteinate ⇌ ATP + (R)-4'-phosphopantothenate + L-cysteine zwitterion  (intracellular)
   Genes: HPSA_04090

11. (R)-4'-Phosphopantothenate:L-cysteine ligase, EC 6.3.2.5
   (R)-4'-phosphopantothenate + L-cysteine zwitterion + CTP(3-) ⇌ H(+) + diphosphate(3-) + CMP + N-[(R)-4-phosphonatopantothenoyl]-L-cysteinate  (intracellular)
   Genes: HPSA_04090

12. ATP:pantothenate 4'-phosphotransferase, EC 2.7.1.33
   H(+) + N-[(R)-4-phosphonatopantothenoyl]-L-cysteinate + ADP ⇌ ATP + N-[(R)-pantothenoyl]-L-cysteinate  (intracellular)
   Genes: HPSA_04175

13. ATP:pantothenate 4'-phosphotransferase, EC 2.7.1.33
   H(+) + (R)-4'-phosphopantothenate + ADP ⇌ ATP + (R)-pantothenate  (intracellular)
   Genes: HPSA_04175

14. CoA:apo-[acyl-carrier-protein] pantetheinephosphotransferase, EC 2.7.8.-, 2.7.8.7
   CoA + apo-[acyl-carrier protein] ⇌ adenosine 3',5'-bisphosphate + holo-[acyl-carrier protein]  (intracellular)
   Genes: HPSA_03895

15. 5,10-Methylenetetrahydrofolate:3-methyl-2-oxobutanoate hydroxymethyltransferase, EC 2.1.2.11
   (6R)-5,10-methylenetetrahydrofolate + H2O + 3-methyl-2-oxobutanoate ⇌ (6S)-5,6,7,8-tetrahydrofolate + 2-dehydropantoate  (intracellular)
   Genes: HPSA_01965

16. 2,3-Dihydroxy-3-methylbutanoate:NADP+ oxidoreductase (isomerizing), EC 1.1.1.86
   H(+) + 2-acetyllactate + NADPH ⇌ NADP(+) + 2,3-dihydroxy-3-methylbutanoate  (intracellular)
   Genes: HPSA_01685